Published model iYO844: Ascorbate and aldarate metabolism
Organism: an organism that the file does not name
1 reaction and 3 genes.
The model file names no subsystems; reactions are grouped by the subsystem or pathway that their identifiers have in BiGG, VMH, KEGG or MetaCyc, so a group may be only a fragment of its pathway.

1. aldehyde dehydrogenase (D-Glucuronolactone, NADH) (ALDD32), EC 1.2.1.3
   glcurn + 2 h2o + nad → glcr + 3 h + nadh  (cytoplasm)
   Genes: BG11903 or BG12582 or BG11355

Genes: BG11903, BG12582, BG11355